Methylglyoxal Metabolism in an organism or community that the file does not name
Subsystem of SRR9275534.asm1 (Gibbons-Lab/2021_microbiome_course_data), a genome-scale metabolic model of an organism or community that the file does not name. It holds 7 reactions and 8 genes.
The model file names no subsystems; reactions are grouped by the subsystem or pathway that their identifiers have in BiGG, VMH, KEGG or MetaCyc, so a group may be only a fragment of its pathway.

1. Aminoacetone:oxygen oxidoreductase(deaminating)(flavin-containing), EC 1.4.3.21, 1.4.3.4, 1.4.3.6
   Aminoacetone + H2O + O2 => Hydrogen peroxide + Methylglyoxal + Ammonium  (cytosol)
   Rhea 28186, 28187; KEGG R02529; MetaNetX MNXR95149

2. Aldose reductase (methylglyoxal), EC 1.1.1.-
   H+ + Methylglyoxal + NADPH => Acetol cytosol + NADP+  (cytosol)
   Genes: k141_104_2 or k141_112_27 or k141_181_106
   Rhea 27986, 27987; KEGG R02528; MetaNetX MNXR95788

3. D-Lactaldehyde:NAD+ 1-oxidoreductase, EC 1.1.1.78, 1.1.1.79
   H+ + Methylglyoxal + NADH => D-Lactaldehyde + NAD+  (cytosol)
   Genes: k141_112_27
   Rhea 24528, 24529; KEGG R02527; MetaNetX MNXR101008

4. Lacaldehyde reductase (R-propane-1,2-diol forming), EC 1.1.1.77
   H+ + D-Lactaldehyde + NADH <=> (R)-Propane-1,2-diol + NAD+  (cytosol)
   Genes: k141_112_5
   Rhea 23872, 23873; KEGG R03080; MetaNetX MNXR95713

5. Lactoylglutathione lyase, EC 4.4.1.5
   Reduced glutathione + Methylglyoxal => (R)-S-Lactoylglutathione  (cytosol)
   Genes: k141_35_15
   Rhea 19069, 19070; KEGG R02530; MetaNetX MNXR100355

6. Hydroxyacylglutathione hydrolase, EC 3.1.2.6
   H2O + (R)-S-Lactoylglutathione => Reduced glutathione + H+ + D-Lactate  (cytosol)
   Genes: k141_61_31
   Rhea 25245, 25246; KEGG R01736; MetaNetX MNXR100353

7. Methylglyoxal synthase, EC 4.2.3.3
   Dihydroxyacetone phosphate => Methylglyoxal + Phosphate  (cytosol)
   Genes: k141_190_241 or k141_3_36 (can also be spontaneous)
   Rhea 17937, 17938; KEGG R01016; MetaNetX MNXR101551

Genes: k141_104_2, k141_112_27, k141_181_106, k141_61_31, k141_112_5, k141_35_15, k141_190_241, k141_3_36